AGORA2 Citrobacter freundii 4 7 47CFAA: Butanoate metabolism
Organism: Citrobacter freundii 4 7 47CFAA
10 reactions and 13 genes.

1. Acetyl-CoA:acetoacetyl-CoA transferase, reversible, EC 2.8.3.8
   Acetoacetyl-CoA + Acetate ⇌ Acetoacetate + Acetyl-CoA  (cytosol)
   Genes: HMPREF9428_RS06825 and HMPREF9428_RS06825
   MetaNetX MNXR340

2. (R)-3-Hydroxybutanoate:NAD+ oxidoreductase, EC 1.1.1.30
   (R)-3-hydroxybutyrate + NAD+ ⇌ Acetoacetate + H+ + NADH  (cytosol)
   Genes: HMPREF9428_RS05660 or WP_003833005.1
   MetaNetX MNXR943

3. Acetyl-CoA:butyrate-CoA transferase, reversible, EC 2.8.3.8
   Acetate + Butanoyl-CoA ⇌ Acetyl-CoA + Butyrate  (cytosol)
   Genes: HMPREF9428_RS06825 and HMPREF9428_RS06825
   MetaNetX MNXR980

4. Glutaconyl-1-CoA carboxy-lyase
   Glutaconoyl-CoA ⇌ crotonoyl-CoA(4-) + CO2  (cytosol)
   Genes: WP_003834886.1

5. acyl-CoA dehydrogenase (butanoyl-CoA), EC 1.3.8.1
   crotonoyl-CoA(4-) + H+ + NADH ⇌ Butanoyl-CoA + NAD+  (cytosol)
   Genes: HMPREF9428_RS11935
   MetaNetX MNXR410

6. malate decarboxylating oxidoreductase (decarboxylating), EC 1.1.1.83
   D-Malate + NAD+ → CO2 + NADH + Pyruvate  (cytosol)
   Genes: HMPREF9428_RS03940 and HMPREF9428_RS03940
   MetaNetX MNXR3382

7. acetoacetyl-CoA reductase reversible
   Acetoacetyl-CoA + H+ + NADPH → (S)-3-hydroxybutanoyl-CoA(4-) + NADP+  (cytosol)
   Genes: (HMPREF9428_RS05670 or WP_003833002.1) or (WP_003833002.1 or HMPREF9428_RS05670)

8. (S)-3-Hydroxybutanoyl-coa[c] 3-epimerase, EC 5.1.2.3
   (S)-3-hydroxybutanoyl-CoA(4-) ⇌ (R)-3-hydroxybutanoyl-CoA(4-)  (cytosol)
   Genes: (HMPREF9428_RS01130 or HMPREF9428_RS15770) or (HMPREF9428_RS15770 or HMPREF9428_RS01130)
   MetaNetX MNXR6494

9. succinate-semialdehyde dehydrogenase (NAD), reversible, EC 1.2.1.16, 1.2.1.24
   H2O + NAD+ + Succinic semialdehyde ⇌ 2 H+ + NADH + Succinate  (cytosol)
   Genes: HMPREF9428_RS05855 or WP_003826093.1
   MetaNetX MNXR4909

10. succinate-semialdehyde dehydrogenase (NADP), reversible, EC 1.2.1.16
   H2O + NADP+ + Succinic semialdehyde ⇌ 2 H+ + NADPH + Succinate  (cytosol)
   Genes: HMPREF9428_RS21445
   MetaNetX MNXR4910